iCN718 strain model 470.1869: Thiamine metabolism
Organism: Acinetobacter baumannii strain 470.1869
9 reactions and 8 genes.

reaction | equation | compartment | EC | gene rule | PMID
TMN: Thiaminase | H2O + Thiamin <=> 4-Amino-5-hydroxymethyl-2-methylpyrimidine + 4-Methyl-5-(2-hydroxyethyl)-thiazole + H+ | cytosol | 3.5.99.2 | ABAYE0200 | -
HMPK1: Hydroxymethylpyrimidine kinase (ATP) | 4-Amino-5-hydroxymethyl-2-methylpyrimidine + ATP C10H12N5O13P3 => 4-Amino-2-methyl-5-phosphomethylpyrimidine + ADP C10H12N5O10P2 + H+ | cytosol | 2.7.1.49 | ABAYE2989 | -
PMPK: Phosphomethylpyrimidine kinase | 4-Amino-2-methyl-5-phosphomethylpyrimidine + ATP C10H12N5O13P3 => 2-Methyl-4-amino-5-hydroxymethylpyrimidine diphosphate + ADP C10H12N5O10P2 | cytosol | 2.7.4.7 | ABAYE2989 | -
TMPPP: Thiamine-phosphate diphosphorylase | 2-Methyl-4-amino-5-hydroxymethylpyrimidine diphosphate + 4-Methyl-5-(2-phosphoethyl)-thiazole + H+ => Diphosphate + Thiamin monophosphate | cytosol | 2.5.1.3 | ABAYE1010 | -
TMPK: Thiamine-phosphate kinase | ATP C10H12N5O13P3 + Thiamin monophosphate => ADP C10H12N5O10P2 + Thiamine diphosphate | cytosol | 2.7.4.16 | ABAYE0093 | -
TDP: Thiamin pyrophosphatase | H2O + Thiamine diphosphate <=> H+ + Phosphate + Thiamin monophosphate | cytosol | 3.6.1, 3.6.1.-, 3.6.1.15 | ABAYE3296 | -
HETZK: Hydroxyethylthiazole kinase | 4-Methyl-5-(2-hydroxyethyl)-thiazole + ATP C10H12N5O13P3 <=> 4-Methyl-5-(2-phosphoethyl)-thiazole + ADP C10H12N5O10P2 + H+ | cytosol | 2.7.1.50 | ABAYE1466 | -
TBT | 5-amino-1-(5-phospho-D-ribosyl)imidazole => 4-Amino-5-hydroxymethyl-2-methylpyrimidine | cytosol | - | ABAYE3518 | -
DAAO | Glycine <=> Iminoglycine | cytosol | - | ABAYE2910 | -